Path2Models BMID000000142415: Phenylalanine metabolism
Organism: Brachyspira pilosicoli B2904
6 reactions and 3 genes.
The model assigns no subsystems; reactions are grouped by the KEGG pathway of their KEGG reaction, so a group may be only a fragment of its pathway. Arrows are two-way because the pipeline did not curate directions.

reaction | equation | compartment | EC | gene rule | PMID
MNXR32168_i: L-Phenylalanine:2-oxoglutarate aminotransferase | 2-oxoglutarate + L-phenylalanine ⇌ keto-phenylpyruvate + L-glutamate | intracellular | 2.6.1.1, 2.6.1.24, 2.6.1.42, 2.6.1.5, 2.6.1.57, 2.6.1.58, 2.6.1.60, 2.6.1.7, 2.6.1.9 | B2904_orf1569 | -
MNXR7121_i: L-phenylalanine:NAD+ oxidoreductase (deaminating) | H2O + NAD(+) + L-phenylalanine ⇌ H(+) + NADH(2-) + NH4(+) + keto-phenylpyruvate | intracellular | 1.4.1.20, 1.4.1.9 | B2904_orf1569 | -
MNXR60328_i: (S)-3-hydroxyacyl-CoA:NAD+ oxidoreductase | H(+) + NADH(2-) + 3-oxoadipyl-CoA(5-) ⇌ 3-hydroxyadipyl-CoA + NAD(+) | intracellular | 1.1.1.157, 1.1.1.35 | B2904_orf2084 | -
MNXR353_i: acetaldehyde:NAD+ oxidoreductase (CoA-acetylating) | H(+) + NADH(2-) + acetyl-CoA(4-) ⇌ CoA + acetaldehyde + NAD(+) | intracellular | 1.2.1.10 | B2904_orf2245 | -
MNXR10200_i: L-Phenylalanine:oxygen oxidoreductase (deaminating) | H2O + dioxygen + L-phenylalanine ⇌ NH4(+) + keto-phenylpyruvate + hydrogen peroxide | intracellular | 1.4.3.2 | B2904_orf1569 | -
MNXR8072_i: L-phenylalanine:pyruvate aminotransferase | pyruvate + L-phenylalanine ⇌ keto-phenylpyruvate + L-alanine zwitterion | intracellular | 2.6.1.58 | B2904_orf1569 | -

Genes: B2904_orf1569, B2904_orf2084, B2904_orf2245